CoA synthesis in Enterococcus faecalis SF24413
Subsystem of AGORA2 Enterococcus faecalis SF24413, a genome-scale metabolic model of Enterococcus faecalis SF24413, version 2.01. It holds 11 reactions and 13 genes.

1. acyl-carrier protein synthase (ACPS1), EC 2.7.8.7
   apoprotein + Coenzyme A => acyl carrier protein + proton + adenosine 3,5-bismonophosphate(4-)  (cytosol)
   Genes: UCC_RS06540
   MetaNetX MNXR81542

2. 3-methyl-2-oxobutanoate hydroxymethyltransferase (MOHMT), EC 2.1.2.11
   3-methyl-2-oxobutanoate + Water + 5,10-Methylenetetrahydrofolate => 2-Dehydropantoate + 5,6,7,8-Tetrahydrofolate  (cytosol)
   Genes: 1158619.3.1798.peg
   MetaNetX MNXR3626

3. 2-dehydropantoate 2-reductase (DPR), EC 1.1.1.169
   2-Dehydropantoate + proton + Nicotinamide adenine dinucleotide phosphate - reduced => Nicotinamide adenine dinucleotide phosphate + (R)-Pantoate  (cytosol)
   Genes: 1158619.3.1603.peg or 1158619.3.2229.peg or 1158619.3.351.peg

4. pantothenate synthase (PANTS), EC 6.3.2.1
   beta-alanine + ATP + (R)-Pantoate => AMP + proton + (R)-Pantothenate + Diphosphate  (cytosol)
   Genes: 1158619.3.1796.peg or 1158619.3.1797.peg
   MetaNetX MNXR4088

5. Pantothenate Kinase (PNTK), EC 2.7.1.33
   ATP + (R)-Pantothenate => D-4-Phosphopantothenate + ADP + proton  (cytosol)
   Genes: 1158619.3.225_7.peg
   Rhea 16376; KEGG R03018; MetaNetX MNXR103050

6. Phosphopantothenate-Cysteine Ligase (PPNCL3), EC 6.3.2.-, 6.3.2.5
   D-4-Phosphopantothenate + ATP + L-cysteine => N-((R)-4-Phosphopantothenoyl)-L-cysteine + AMP + proton + Diphosphate  (cytosol)
   Genes: UCC_RS14240
   Rhea 25159; KEGG R04230; MetaNetX MNXR103120

7. Phosphopantothenoylcysteine Decarboxylase (PPCDC), EC 4.1.1.36
   N-((R)-4-Phosphopantothenoyl)-L-cysteine + proton => Carbon dioxide + Pantetheine 4-phosphate  (cytosol)
   Genes: 1158619.3.2396.peg
   Rhea 16796; KEGG R03269; MetaNetX MNXR103098

8. Phosphopantetheine Adenylyltransferase (Ec 2.7.7.3) (PTPAT)
   ATP + proton + Pantetheine 4-phosphate => Dephospho-CoA + Diphosphate  (cytosol)
   Genes: 1158619.3.2236_15.peg
   MetaNetX MNXR4514

9. Dephospho Coenzyme A Kinase (DPCOAK), EC 2.7.1.24
   ATP + Dephospho-CoA => ADP + Coenzyme A + proton  (cytosol)
   Genes: 1158619.3.908_12.peg
   Rhea 18248; KEGG R00130; MetaNetX MNXR97762

10. ATP:Pantothenate 4-Phosphotransferase (r0578), EC 2.7.1.33
   ATP + pantetheine <=> ADP + proton + Pantetheine 4-phosphate  (cytosol)
   Genes: 1158619.3.225_7.peg
   MetaNetX MNXR5843

11. (R)-4-Phosphopantothenate:L-Cysteine Ligase Ec:6.3.2.5 (r0671)
   D-4-Phosphopantothenate + CTP + L-cysteine => N-((R)-4-Phosphopantothenoyl)-L-cysteine + CMP + proton + Diphosphate  (cytosol)
   Genes: 1158619.3.2395.peg
   MetaNetX MNXR4400

Genes: UCC_RS06540, 1158619.3.908_12.peg, 1158619.3.1603.peg, 1158619.3.2229.peg, 1158619.3.351.peg, 1158619.3.1798.peg, 1158619.3.1796.peg, 1158619.3.1797.peg, 1158619.3.225_7.peg, 1158619.3.2396.peg, UCC_RS14240, 1158619.3.2236_15.peg, 1158619.3.2395.peg